Pathway: Lipoic acid metabolism - Coxiella endosymbiont of Amblyomma sculptum
KEGG pathway cend00785
Organism: Coxiella endosymbiont of Amblyomma sculptum (Prokaryotes > Bacteria > other Gammaproteobacteria > Coxiella)
Derived from the reference map by orthology, which does not show that the pathway is active here.
Class: Metabolism > Metabolism of cofactors and vitamins

## Pyruvate oxidation, pyruvate => acetyl-CoA (module M00307, complete in this genome)
1) Pyruvate + Thiamin diphosphate => 2-(alpha-Hydroxyethyl)thiamine diphosphate. Pyruvate + Thiamin diphosphate <=> 2-(alpha-Hydroxyethyl)thiamine diphosphate + CO2 (R00014, EC 1.2.4.1). Catalysed by pyruvate dehydrogenase E1 component: aceE (EGQ50_01975).
2) 2-(alpha-Hydroxyethyl)thiamine diphosphate + Enzyme N6-(lipoyl)lysine <=> [Dihydrolipoyllysine-residue acetyltransferase] S-acetyldihydrolipoyllysine + Thiamin diphosphate (R03270, EC 1.2.4.1). Catalysed by pyruvate dehydrogenase E1 component: aceE.
3) [Dihydrolipoyllysine-residue acetyltransferase] S-acetyldihydrolipoyllysine => Acetyl-CoA + Enzyme N6-(dihydrolipoyl)lysine. Acetyl-CoA + Enzyme N6-(dihydrolipoyl)lysine <=> CoA + [Dihydrolipoyllysine-residue acetyltransferase] S-acetyldihydrolipoyllysine (R02569, EC 2.3.1.12). Catalysed by pyruvate dehydrogenase E2 component (dihydrolipoyllysine-residue acetyltransferase): EGQ50_01980.
Alternative to steps 1-3: Pyruvate => Acetyl-CoA. Pyruvate + CoA + NAD+ <=> Acetyl-CoA + CO2 + NADH + H+ (R00209, EC 1.2.1.104). Catalysed by pyruvate dehydrogenase E1 component: aceE; dihydrolipoyl dehydrogenase: lpdA (EGQ50_01985); pyruvate dehydrogenase E2 component (dihydrolipoyllysine-residue acetyltransferase): EGQ50_01980.
4) Enzyme N6-(dihydrolipoyl)lysine <=> Enzyme N6-(lipoyl)lysine. Enzyme N6-(dihydrolipoyl)lysine + NAD+ <=> Enzyme N6-(lipoyl)lysine + NADH + H+ (R07618, EC 1.8.1.4). Catalysed by dihydrolipoyl dehydrogenase: lpdA.

## Lipoic acid biosynthesis, plants and bacteria, octanoyl-ACP => dihydrolipoyl-E2/H (module M00881, complete in this genome)
1) Octanoyl-[acp] => [Lipoyl-carrier protein E2]-N6-octanoyl-L-lysine. Octanoyl-[acp] + Lipoyl-carrier protein E2 <=> [Lipoyl-carrier protein E2]-N6-octanoyl-L-lysine + Acyl-carrier protein (R12427, EC 2.3.1.181). Catalysed by lipoyl(octanoyl) transferase: lipB (EGQ50_02065).
2) [Lipoyl-carrier protein E2]-N6-octanoyl-L-lysine => Enzyme N6-(dihydrolipoyl)lysine. [Lipoyl-carrier protein E2]-N6-octanoyl-L-lysine + [Fe-S] cluster scaffold protein carrying a [4Fe-4S]2+ cluster + 2 S-Adenosyl-L-methionine + 2 Reduced [2Fe-2S] ferredoxin + 8 H+ <=> Enzyme N6-(dihydrolipoyl)lysine + [Fe-S] cluster scaffold protein + 2 Hydrogen sulfide + 4 Fe2+ + 2 L-Methionine + 2 5'-Deoxyadenosine + 2 Oxidized [2Fe-2S] ferredoxin (R12423, EC 2.8.1.8). Catalysed by lipoyl synthase: lipA (EGQ50_02060).
3) From the substrate of step 1: Octanoyl-[acp] => [Glycine cleavage system H]-N6-octanoyl-L-lysine. Octanoyl-[acp] + Glycine cleavage system H <=> [Glycine cleavage system H]-N6-octanoyl-L-lysine + Acyl-carrier protein (R12428, EC 2.3.1.181). Catalysed by lipoyl(octanoyl) transferase: lipB.
4) [Glycine cleavage system H]-N6-octanoyl-L-lysine => Dihydrolipoylprotein. [Glycine cleavage system H]-N6-octanoyl-L-lysine + [Fe-S] cluster scaffold protein carrying a [4Fe-4S]2+ cluster + 2 S-Adenosyl-L-methionine + 2 Reduced [2Fe-2S] ferredoxin + 8 H+ <=> Dihydrolipoylprotein + [Fe-S] cluster scaffold protein + 2 Hydrogen sulfide + 4 Fe2+ + 2 L-Methionine + 2 5'-Deoxyadenosine + 2 Oxidized [2Fe-2S] ferredoxin (R12424, EC 2.8.1.8). Catalysed by lipoyl synthase: lipA.

## Glycine cleavage system (module M00621, complete in this genome)
1) Glycine + Lipoylprotein <=> [Protein]-S8-aminomethyldihydrolipoyllysine + CO2 (R03425, EC 1.4.4.2). Catalysed by glycine cleavage system P protein (glycine dehydrogenase) subunit 1: EGQ50_00385; glycine cleavage system P protein (glycine dehydrogenase) subunit 2: EGQ50_00390.
2) [Protein]-S8-aminomethyldihydrolipoyllysine + Tetrahydrofolate <=> Dihydrolipoylprotein + 5,10-Methylenetetrahydrofolate + Ammonia (R04125, EC 2.1.2.10). Catalysed by glycine cleavage system T protein (aminomethyltransferase): gcvT (EGQ50_00375).
3) Dihydrolipoylprotein <=> Lipoylprotein. Dihydrolipoylprotein + NAD+ <=> Lipoylprotein + NADH + H+ (R03815, EC 1.8.1.4). Catalysed by dihydrolipoyl dehydrogenase: lpdA.
4) From the substrate of step 2: Glycine + Tetrahydrofolate => Ammonia + 5,10-Methylenetetrahydrofolate. Glycine + Tetrahydrofolate + NAD+ <=> 5,10-Methylenetetrahydrofolate + Ammonia + CO2 + NADH + H+ (R01221, EC 1.4.1.27). Catalysed by glycine cleavage system P protein (glycine dehydrogenase) subunit 1: EGQ50_00385; glycine cleavage system P protein (glycine dehydrogenase) subunit 2: EGQ50_00390; dihydrolipoyl dehydrogenase: lpdA; glycine cleavage system T protein (aminomethyltransferase): gcvT; glycine cleavage system H protein: gcvH (EGQ50_00380).

## Further reactions
Links Enzyme N6-(dihydrolipoyl)lysine + 2-Methylpropanoyl-CoA and [Dihydrolipoyllysine-residue (2-methylpropanoyl)transferase] S-(2-methylpropanoyl)dihydrolipoyllysine. 2-Methylpropanoyl-CoA + Enzyme N6-(dihydrolipoyl)lysine <=> CoA + [Dihydrolipoyllysine-residue (2-methylpropanoyl)transferase] S-(2-methylpropanoyl)dihydrolipoyllysine (R02662, EC 2.3.1.168). Catalysed by 2-oxoisovalerate dehydrogenase E2 component (dihydrolipoyl transacylase): EGQ50_00935.
Links Enzyme N6-(dihydrolipoyl)lysine + (S)-2-Methylbutanoyl-CoA and [Dihydrolipoyllysine-residue (2-methylpropanoyl)transferase] S-(2-methylbutanoyl)dihydrolipoyllysine. (S)-2-Methylbutanoyl-CoA + Enzyme N6-(dihydrolipoyl)lysine <=> CoA + [Dihydrolipoyllysine-residue (2-methylpropanoyl)transferase] S-(2-methylbutanoyl)dihydrolipoyllysine (R03174, EC 2.3.1.168). Catalysed by 2-oxoisovalerate dehydrogenase E2 component (dihydrolipoyl transacylase): EGQ50_00935.
Links Enzyme N6-(dihydrolipoyl)lysine + 3-Methylbutanoyl-CoA and [Dihydrolipoyllysine-residue (2-methylpropanoyl)transferase] S-(3-methylbutanoyl)dihydrolipoyllysine. 3-Methylbutanoyl-CoA + Enzyme N6-(dihydrolipoyl)lysine <=> CoA + [Dihydrolipoyllysine-residue (2-methylpropanoyl)transferase] S-(3-methylbutanoyl)dihydrolipoyllysine (R04097, EC 2.3.1.168). Catalysed by 2-oxoisovalerate dehydrogenase E2 component (dihydrolipoyl transacylase): EGQ50_00935.
2-Oxoglutarate + Thiamin diphosphate => 3-Carboxy-1-hydroxypropyl-ThPP. 2-Oxoglutarate + Thiamin diphosphate <=> 3-Carboxy-1-hydroxypropyl-ThPP + CO2 (R00621, EC 1.2.4.2). Catalysed by 2-oxoglutarate dehydrogenase E1 component: EGQ50_00825.
3-Carboxy-1-hydroxypropyl-ThPP + Enzyme N6-(lipoyl)lysine <=> [Dihydrolipoyllysine-residue succinyltransferase] S-succinyldihydrolipoyllysine + Thiamin diphosphate (R03316, EC 1.2.4.2). Catalysed by 2-oxoglutarate dehydrogenase E1 component: EGQ50_00825.
Links Thiamin diphosphate + 3-Methyl-2-oxobutanoic acid and 2-Methyl-1-hydroxypropyl-ThPP. 3-Methyl-2-oxobutanoic acid + Thiamin diphosphate <=> 2-Methyl-1-hydroxypropyl-ThPP + CO2 (R07599, EC 1.2.4.4). Catalysed by 2-oxoisovalerate dehydrogenase E1 component subunit alpha: pdhA (EGQ50_00945); 2-oxoisovalerate dehydrogenase E1 component subunit beta: EGQ50_00940.
Links 2-Methyl-1-hydroxypropyl-ThPP + Enzyme N6-(lipoyl)lysine and Thiamin diphosphate + [Dihydrolipoyllysine-residue (2-methylpropanoyl)transferase] S-(2-methylpropanoyl)dihydrolipoyllysine. 2-Methyl-1-hydroxypropyl-ThPP + Enzyme N6-(lipoyl)lysine <=> [Dihydrolipoyllysine-residue (2-methylpropanoyl)transferase] S-(2-methylpropanoyl)dihydrolipoyllysine + Thiamin diphosphate (R07600, EC 1.2.4.4). Catalysed by 2-oxoisovalerate dehydrogenase E1 component subunit alpha: pdhA; 2-oxoisovalerate dehydrogenase E1 component subunit beta: EGQ50_00940.
Links Thiamin diphosphate + 4-Methyl-2-oxopentanoate and 3-Methyl-1-hydroxybutyl-ThPP. 4-Methyl-2-oxopentanoate + Thiamin diphosphate <=> 3-Methyl-1-hydroxybutyl-ThPP + CO2 (R07601, EC 1.2.4.4). Catalysed by 2-oxoisovalerate dehydrogenase E1 component subunit alpha: pdhA; 2-oxoisovalerate dehydrogenase E1 component subunit beta: EGQ50_00940.
Links 3-Methyl-1-hydroxybutyl-ThPP + Enzyme N6-(lipoyl)lysine and Thiamin diphosphate + [Dihydrolipoyllysine-residue (2-methylpropanoyl)transferase] S-(3-methylbutanoyl)dihydrolipoyllysine. 3-Methyl-1-hydroxybutyl-ThPP + Enzyme N6-(lipoyl)lysine <=> [Dihydrolipoyllysine-residue (2-methylpropanoyl)transferase] S-(3-methylbutanoyl)dihydrolipoyllysine + Thiamin diphosphate (R07602, EC 1.2.4.4). Catalysed by 2-oxoisovalerate dehydrogenase E1 component subunit alpha: pdhA; 2-oxoisovalerate dehydrogenase E1 component subunit beta: EGQ50_00940.
Links Thiamin diphosphate + (S)-3-Methyl-2-oxopentanoic acid and 2-Methyl-1-hydroxybutyl-ThPP. (S)-3-Methyl-2-oxopentanoic acid + Thiamin diphosphate <=> 2-Methyl-1-hydroxybutyl-ThPP + CO2 (R07603, EC 1.2.4.4). Catalysed by 2-oxoisovalerate dehydrogenase E1 component subunit alpha: pdhA; 2-oxoisovalerate dehydrogenase E1 component subunit beta: EGQ50_00940.
Links 2-Methyl-1-hydroxybutyl-ThPP + Enzyme N6-(lipoyl)lysine and Thiamin diphosphate + [Dihydrolipoyllysine-residue (2-methylpropanoyl)transferase] S-(2-methylbutanoyl)dihydrolipoyllysine. 2-Methyl-1-hydroxybutyl-ThPP + Enzyme N6-(lipoyl)lysine <=> [Dihydrolipoyllysine-residue (2-methylpropanoyl)transferase] S-(2-methylbutanoyl)dihydrolipoyllysine + Thiamin diphosphate (R07604, EC 1.2.4.4). Catalysed by 2-oxoisovalerate dehydrogenase E1 component subunit alpha: pdhA; 2-oxoisovalerate dehydrogenase E1 component subunit beta: EGQ50_00940.
[Dihydrolipoyllysine-residue succinyltransferase] S-glutaryldihydrolipoyllysine => Enzyme N6-(dihydrolipoyl)lysine + Glutaryl-CoA. Glutaryl-CoA + Enzyme N6-(dihydrolipoyl)lysine <=> CoA + [Dihydrolipoyllysine-residue succinyltransferase] S-glutaryldihydrolipoyllysine (R02571, EC 2.3.1.61). Catalysed by 2-oxoglutarate dehydrogenase E2 component (dihydrolipoamide succinyltransferase): odhB (EGQ50_00830).
[Dihydrolipoyllysine-residue succinyltransferase] S-succinyldihydrolipoyllysine => Succinyl-CoA + Enzyme N6-(dihydrolipoyl)lysine. Succinyl-CoA + Enzyme N6-(dihydrolipoyl)lysine <=> CoA + [Dihydrolipoyllysine-residue succinyltransferase] S-succinyldihydrolipoyllysine (R02570, EC 2.3.1.61). Catalysed by 2-oxoglutarate dehydrogenase E2 component (dihydrolipoamide succinyltransferase): odhB.

## Modules complete in this genome
Glycine cleavage system (M00621)
Pyruvate oxidation, pyruvate => acetyl-CoA (M00307)
Lipoic acid biosynthesis, plants and bacteria, octanoyl-ACP => dihydrolipoyl-E2/H (M00881)
